Path2Models BMID000000142017: Amino sugar and nucleotide sugar metabolism
Organism: Clostridium kluyveri (strain ATCC 8527 / DSM 555 / NCIMB 10680)
33 reactions and 42 genes.
The model assigns no subsystems; reactions are grouped by the KEGG pathway of their KEGG reaction, so a group may be only a fragment of its pathway. Arrows are two-way because the pipeline did not curate directions.

reaction | equation | compartment | EC | gene rule | PMID
MNXR55998_i: UDP-glucose 4-epimerase | UDP-D-glucose(2-) <-> UDP-alpha-D-galactose | intracellular | 5.1.3.2 | CKL_1547 or MetaCyc_GJF1_1547_MONOMER | -
MNXR56013_i: UDP-glucose:alpha-D-galactose-1-phosphate uridylyltransferase | alpha-D-galactose 1-phosphate(2-) + UDP-D-glucose(2-) <-> alpha-D-glucose 1-phosphate(2-) + UDP-alpha-D-galactose | intracellular | 2.7.7.12 | - | -
MNXR34277_i: alpha-D-Glucose 1-phosphate 1,6-phosphomutase | alpha-D-glucose 6-phosphate(2-) <-> alpha-D-glucose 1-phosphate(2-) | intracellular | 5.4.2.10, 5.4.2.2, 5.4.2.5, 5.4.2.6, 5.4.2.8 | CKL_0798 or CKL_3180 or MetaCyc_GJF1_798_MONOMER or MetaCyc_GJF1_3173_MONOMER | -
MNXR37123_i: UTP:alpha-D-glucose-1-phosphate uridylyltransferase | H(+) + diphosphate(3-) + UDP-D-glucose(2-) <-> H(+) + UTP (3-) + alpha-D-glucose 1-phosphate(2-) | intracellular | 2.7.7.9 | CKL_3178 or CKL_3363 | -
MNXR33815_i: ATP:alpha-D-glucose-1-phosphate adenylyltransferase | H(+) + ATP + alpha-D-glucose 1-phosphate(2-) <-> diphosphate(3-) + ADP-D-glucose | intracellular | 2.7.7.27 | CKL_3493 or CKL_3494 or MetaCyc_GJF1_3487_MONOMER | -
MNXR3412_i: GTP:alpha-D-mannose-1-phosphate guanylyltransferase | H(+) + GTP + alpha-D-mannose 1-phosphate(2-) <-> diphosphate(3-) + GDP-alpha-D-mannose | intracellular | 2.7.7.13 | CKL_0995 or CKL_1778 or CKL_3746 | -
MNXR55693_i: GDP:D-mannose-1-phosphate guanylyltransferase | H(+) + GDP-alpha-D-mannose + phosphate <-> H(+) + GDP(2-) + alpha-D-mannose 1-phosphate(2-) | intracellular | 2.7.7.22 | CKL_0995 or CKL_1778 or CKL_3746 or MetaCyc_GJF1_3739_MONOMER | -
MNXR4351_i: D-mannose 6-phosphate 1,6-phosphomutase | alpha-D-mannose 1-phosphate(2-) <-> D-mannopyranose 6-phosphate(2-) | intracellular | 5.4.2.8 | CKL_0995 or CKL_1778 | -
MNXR35641_i: D-mannose-6-phosphate aldose-ketose-isomerase | beta-D-fructofuranose 6-phosphate(2-) <-> D-mannopyranose 6-phosphate(2-) | intracellular | 5.3.1.8 | CKL_3419 | -
MNXR5200_i: UTP:N-acetyl-alpha-D-glucosamine-1-phosphate uridylyltransferase | H(+) + diphosphate(3-) + UDP-N-acetyl-alpha-D-glucosamine(2-) <-> H(+) + UTP (3-) + N-acetyl-alpha-D-glucosamine 1-phosphate(2-) | intracellular | 2.7.7.23 | CKL_0146 or MetaCyc_GJF1_146_MONOMER | -
MNXR2417_i: Acetyl-CoA:D-glucosamine-1-phosphate N-acetyltransferase | H(+) + CoA + N-acetyl-alpha-D-glucosamine 1-phosphate(2-) <-> acetyl-CoA(4-) + alpha-D-glucosamine 1-phosphate(1-) | intracellular | 2.3.1.157 | CKL_0146 or MetaCyc_GJF1_146_MONOMER | -
MNXR4183_i: D-Glucosamine 1-phosphate 1,6-phosphomutase | alpha-D-glucosamine 1-phosphate(1-) <-> 2-ammonio-2-deoxy-D-glucopyranose 6-phosphate(1-) | intracellular | 5.4.2.10, 5.4.2.2 | CKL_0316 or MetaCyc_GJF1_316_MONOMER | -
MNXR37162_i: L-glutamine:D-fructose-6-phosphate isomerase (deaminating) | L-glutamine zwitterion + beta-D-fructofuranose 6-phosphate(2-) <-> 2-ammonio-2-deoxy-D-glucopyranose 6-phosphate(1-) + L-glutamate | intracellular | 2.6.1.16 | CKL_0317 or CKL_3801 or MetaCyc_GJF1_317_MONOMER | -
MNXR37125_i: D-glucosamine-6-phosphate aminohydrolase (ketol isomerizing) | H2O + 2-ammonio-2-deoxy-D-glucopyranose 6-phosphate(1-) <-> NH4(+) + beta-D-fructofuranose 6-phosphate(2-) | intracellular | 3.5.99.6 | CKL_3801 or CKL_0317 | -
MNXR35757_i: alpha-D-Glucose 6-phosphate ketol-isomerase | beta-D-fructofuranose 6-phosphate(2-) <-> alpha-D-glucose 6-phosphate(2-) | intracellular | 5.3.1.9 | CKL_3491 or MetaCyc_GJF1_3484_MONOMER | -
MNXR15133_i: Protein-N(pai)-phosphohistidine:sugar N(pai)-phosphotransferase | 2 H(+) + alpha-D-glucose 6-phosphate(2-) + Protein histidine <-> D-glucopyranose + Protein N(pi)-phospho-L-histidine | intracellular | 2.7.1.69 | CKL_3586 | -
MNXR18215_i: Protein-N(pai)-phosphohistidine:sugar N(pai)-phosphotransferase | 2 H(+) + N-acetyl-beta-muramate 6-phosphate + Protein histidine <-> N-acetylmuramate + Protein N(pi)-phospho-L-histidine | intracellular | 2.7.1.69 | CKL_3586 | -
MNXR14890_i: ATP:alpha-D-glucose 6-phosphotransferase | H(+) + alpha-D-glucose 6-phosphate(2-) + ADP <-> ATP + alpha-D-glucose | intracellular | 2.7.1.1, 2.7.1.2 | CKL_1597 | -
MNXR14977_i: Polyphosphate:D-glucose 6-phosphotransferase | an oligophosphate + alpha-D-glucose <-> an oligophosphate + alpha-D-glucose 6-phosphate(2-) | intracellular | 2.7.1.63 | CKL_1597 | -
MNXR35952_i: ATP:D-fructose 6-phosphotransferase | H(+) + ADP + beta-D-fructofuranose 6-phosphate(2-) <-> beta-D-fructofuranose + ATP | intracellular | 2.7.1.1, 2.7.1.4 | MetaCyc_GJF1_1597_MONOMER | -
MNXR1223_i: CTP:N-acetylneuraminate cytidylyltransferase | H(+) + diphosphate(3-) + CMP-N-acetyl-beta-neuraminate <-> N-acetylneuraminate + CTP(3-) | intracellular | 2.7.7.43 | CKL_2466 | -
MNXR59284_i: phosphoenolpyruvate:N-acetyl-D-mannosamine C-(1-carboxyvinyl)transferase (phosphate-hydrolysing, 2-carboxy-2-oxoethyl-forming) | H2O + N-acetyl-alpha-D-mannosamine + phosphoenolpyruvate <-> N-acetylneuraminate + phosphate | intracellular | 2.5.1.56, 4.1.3.19 | CKL_2472 | -
MNXR15600_i: CTP:N-glycoloylneuraminate cytidylyltransferase | H(+) + diphosphate(3-) + CMP-N-glycoloyl-beta-neuraminate(2-) <-> N-glycoloylneuraminate + CTP(3-) | intracellular | 2.7.7.43 | CKL_2466 | -
MNXR33817_i: CTP:alpha-D-glucose-1-phosphate cytidylyltransferase | H(+) + diphosphate(3-) + CDP-D-glucose(2-) <-> H(+) + CTP(3-) + alpha-D-glucose 1-phosphate(2-) | intracellular | 2.7.7.33 | - | -
MNXR36818_i: GTP:alpha-D-glucose-1-phosphate guanylyltransferase | H(+) + GTP + alpha-D-glucose 1-phosphate(2-) <-> diphosphate(3-) + GDP-D-glucose | intracellular | 2.7.7.34 | - | -
MNXR55977_i: UDP-N-acetyl-D-glucosamine 2-epimerase | H2O + UDP-N-acetyl-alpha-D-glucosamine(2-) <-> H(+) + UDP + N-acetyl-alpha-D-mannosamine | intracellular | 3.2.1.-, 3.2.1.183, 5.1.3.14 | CKL_3699 | -
MNXR55976_i: UDP-N-acetyl-D-glucosamine 2-epimerase | UDP-N-acetyl-alpha-D-glucosamine(2-) <-> UDP-N-acetyl-alpha-D-mannosamine | intracellular | 5.1.3.14 | CKL_3699 or MetaCyc_GJF1_3159_MONOMER or MetaCyc_GJF1_3692_MONOMER | -
MNXR55980_i: Phosphoenolpyruvate:UDP-N-acetyl-D-glucosamine 1-carboxyvinyl-transferase | UDP-N-acetyl-alpha-D-glucosamine(2-) + phosphoenolpyruvate <-> UDP-N-acetyl-3-O-(1-carboxylatovinyl)-alpha-D-glucosamine + phosphate | intracellular | 2.5.1.7 | CKL_0127 or CKL_3685 or MetaCyc_GJF1_127_MONOMER or MetaCyc_GJF1_3678_MONOMER | -
MNXR56251_i: UDP-N-acetylmuramate:NADP+ oxidoreductase | H(+) + NADH(2-) + UDP-N-acetyl-3-O-(1-carboxylatovinyl)-alpha-D-glucosamine <-> UDP-N-acetyl-alpha-D-muramate + NAD(+) | intracellular | 1.1.1.158 | CKL_3565 | -
MNXR24865_i: UDP-glucose:NAD+ 6-oxidoreductase | H2O + UDP-D-glucose(2-) + 2 NAD(+) <-> 3 H(+) + 2 NADH(2-) + UDP-alpha-D-glucuronate(3-) | intracellular | 1.1.1.22 | CKL_2099 or MetaCyc_GJF1_2092_MONOMER | -
MNXR55988_i: UDP-N-acetylmuramate:NADP+ oxidoreductase | H(+) + UDP-N-acetyl-3-O-(1-carboxylatovinyl)-alpha-D-glucosamine + NADPH <-> NADP(+) + UDP-N-acetyl-alpha-D-muramate | intracellular | 1.1.1.158 | CKL_3565 or MetaCyc_GJF1_3558_MONOMER | -
MNXR18951_i: 2,3-diacetamido-2,3-dideoxy-alpha-D-glucuronate 2-epimerase | UDP-2,3-diacetamido-2,3-dideoxy-alpha-D-glucuronate <-> UDP-2,3-diacetamido-2,3-dideoxy-alpha-D-mannuronate | intracellular | 5.1.3.23 | CKL_3166 | -
MNXR54955_i: phosphoenolpyruvate:N-acetyl-D-mannosamine-6-phosphate C-(1-carboxyvinyl)transferase (phosphate-hydrolysing, 2-carboxy-2-oxoethyl-forming) | N-acetyl-D-mannosamine-6-phosphate + H2O + phosphoenolpyruvate <-> N-acetylneuraminate-9-phosphate + phosphate | intracellular | 2.5.1.56, 2.5.1.57 | CKL_2472 | -

Genes: CKL_3586, CKL_3491, MetaCyc_GJF1_3484_MONOMER, CKL_0798, CKL_3180, MetaCyc_GJF1_798_MONOMER, MetaCyc_GJF1_3173_MONOMER, CKL_1597, CKL_3178, CKL_3363, CKL_2099, MetaCyc_GJF1_2092_MONOMER, CKL_3419, CKL_0995, CKL_1778, CKL_3746, CKL_1547, MetaCyc_GJF1_1547_MONOMER, CKL_0317, CKL_3801, MetaCyc_GJF1_317_MONOMER, CKL_3493, CKL_3494, MetaCyc_GJF1_3487_MONOMER, CKL_0146, MetaCyc_GJF1_146_MONOMER, CKL_3699, CKL_2466, CKL_0316, MetaCyc_GJF1_316_MONOMER, MetaCyc_GJF1_3159_MONOMER, MetaCyc_GJF1_3692_MONOMER, CKL_0127, CKL_3685, MetaCyc_GJF1_127_MONOMER, MetaCyc_GJF1_3678_MONOMER, CKL_3565, MetaCyc_GJF1_3558_MONOMER, CKL_2472, CKL_3166, MetaCyc_GJF1_3739_MONOMER, MetaCyc_GJF1_1597_MONOMER